One subsystem of Lactobacillus rhamnosus strain LR5 (Tjmoutinho/Lactobacillus), a genome-scale metabolic model of Lacticaseibacillus rhamnosus: 15 reactions and 18 genes.
The model file names no subsystems; reactions are grouped by the subsystem or pathway that their identifiers have in BiGG, VMH, KEGG or MetaCyc, so a group may be only a fragment of its pathway.

reaction | equation | compartment | EC | gene rule | PMID
ATP:L-arabinose 1-phosphotransferase | ATP + L-Arabinose <-> ADP + H+ + beta-L-Arabinose 1-phosphate | cytosol | 2.7.1.46 | 47715_._310_._peg_._2682 or 47715_._310_._peg_._2687 | -
CDP-3,6-dideoxy-D-glucose 2-epimerase | CDPparatose <-> CDPtyvelose | cytosol | 5.1.3.10 | 47715_._310_._peg_._1925 | -
N-Acetyl-D-glucosamine 1-phosphate 1,6-phosphomutase | N-Acetyl-D-glucosamine 6-phosphate <-> N-Acetyl-D-glucosamine1-phosphate | cytosol | 5.4.2.3 | 47715_._310_._peg_._2283 or 47715_._310_._peg_._293 | -
UTP:N-acetyl-alpha-D-glucosamine-1-phosphate uridylyltransferase | UTP + N-Acetyl-D-glucosamine1-phosphate <-> PPi + UDP-N-acetylglucosamine | cytosol | 2.7.7.23 | (47715_._310_._peg_._2560 and 47715_._310_._peg_._2560) or 47715_._310_._peg_._1951 | -
UDP-N-acetyl-D-glucosamine 2-epimerase | H2O + UDP-N-acetylglucosamine -> UDP + N-Acetyl-D-mannosamine | cytosol | 3.2.1.183, 5.1.3.14 | 47715_._310_._peg_._1925 | -
UDP-N-acetyl-D-glucosamine 4-epimerase | UDP-N-acetylglucosamine <-> UDP-N-acetyl-D-galactosamine | cytosol | 5.1.3.2, 5.1.3.7 | 47715_._310_._peg_._1930 or 47715_._310_._peg_._597 | -
UDP-N-acetyl-D-glucosamine 2-epimerase | UDP-N-acetylglucosamine <-> UDP-N-acetyl-D-mannosamine | cytosol | 5.1.3.14 | 47715_._310_._peg_._1925 | -
Phosphoenolpyruvate:UDP-N-acetyl-D-glucosamine 1-carboxyvinyl-transferase | UDP-N-acetylglucosamine + Phosphoenolpyruvate <-> Phosphate + UDP-N-acetylglucosamine enolpyruvate | cytosol | 2.5.1.7 | 47715_._310_._peg_._2541 | -
UDP-N-acetylmuramate:NADP+ oxidoreductase | NADP + UDP-MurNAc <-> NADPH + H+ + UDP-N-acetylglucosamine enolpyruvate | cytosol | 1.1.1.158, 1.3.1.98 | 47715_._310_._peg_._952 | -
N-Acetyl-D-glucosamine-6-phosphate amidohydrolase | H2O + N-Acetyl-D-glucosamine 6-phosphate <-> Acetate + D-Glucosamine phosphate | cytosol | 3.5.1.25 | 47715_._310_._peg_._1781 or 47715_._310_._peg_._309 | -
D-glucosamine-6-phosphate aminohydrolase (ketol isomerizing) | H2O + D-Glucosamine phosphate -> NH3 + D-fructose-6-phosphate | cytosol | 3.5.99.6 | 47715_._310_._peg_._2917 | -
D-Glucosamine 1-phosphate 1,6-phosphomutase | D-Glucosamine1-phosphate <-> D-Glucosamine phosphate | cytosol | 5.4.2.10 | 47715_._310_._peg_._906 or 47715_._310_._peg_._967 | -
UDP-glucose 4,6-hydro-lyase (UDP-4-dehydro-6-deoxy-D-glucose-forming) | UDP-glucose <-> H2O + UDP-4-oxo-6-deoxy-D-glucose | cytosol | 4.2.1.76 | 47715_._310_._peg_._49 | -
Acetyl-CoA:D-glucosamine-1-phosphate N-acetyltransferase | Acetyl-CoA + D-Glucosamine1-phosphate -> CoA + H+ + N-Acetyl-D-glucosamine1-phosphate | cytosol | 2.3.1.157 | 47715_._310_._peg_._2560 and 47715_._310_._peg_._2560 | -
ATP:D-galacturonate 1-phosphotransferase | ATP + D-Galacturonate <-> ADP + H+ + D-Galacturonate 1-phosphate | cytosol | 2.7.1.44 | 47715_._310_._peg_._1629 | -

Genes: 47715_._310_._peg_._2682, 47715_._310_._peg_._2687, 47715_._310_._peg_._1925, 47715_._310_._peg_._1930, 47715_._310_._peg_._597, 47715_._310_._peg_._2283, 47715_._310_._peg_._293, 47715_._310_._peg_._1781, 47715_._310_._peg_._309, 47715_._310_._peg_._2917, 47715_._310_._peg_._49, 47715_._310_._peg_._952, 47715_._310_._peg_._2541, 47715_._310_._peg_._2560, 47715_._310_._peg_._1629, 47715_._310_._peg_._906, 47715_._310_._peg_._967, 47715_._310_._peg_._1951

Subsystem: Amino sugar and nucleotide sugar metabolism